# Cysteine and methionine metabolism - Idiomarina sp. PL1-037
KEGG pathway idp00270
Organism: Idiomarina sp. PL1-037 (Prokaryotes > Bacteria > other Gammaproteobacteria > Idiomarina)
Projected from a reference pathway through KEGG orthologs, so not all of it need apply to this organism.
Class: Metabolism > Amino acid metabolism

[Cysteine biosynthesis, serine => cysteine (module M00021, complete in this genome)]
Step 1: L-Serine <=> O-Acetyl-L-serine. L-Serine + Acetyl-CoA <=> O-Acetyl-L-serine + CoA (R00586, EC 2.3.1.30). Catalysed by serine O-acetyltransferase: cysE (U0358_00470).
Step 2: O-Acetyl-L-serine + Hydrogen sulfide => L-Cysteine. O-Acetyl-L-serine + Hydrogen sulfide <=> L-Cysteine + Acetate (R00897, EC 2.5.1.47). Catalysed by cysteine synthase: U0358_10990.

[Cysteine biosynthesis, homocysteine + serine => cysteine (module M00338, complete in this genome)]
Step 1: L-Serine + L-Homocysteine => L-Cystathionine. L-Serine + L-Homocysteine <=> L-Cystathionine + H2O (R01290, EC 4.2.1.22). Catalysed by cystathionine beta-synthase: U0358_01240.
Step 2: L-Cystathionine <=> L-Cysteine. L-Cystathionine + H2O <=> L-Cysteine + Ammonia + 2-Oxobutanoate (R01001, EC 4.4.1.1). Catalysed by cystathionine gamma-lyase: U0358_01245.

[Methionine biosynthesis, aspartate => homoserine => methionine (module M00017, partly present)]
Step 1: L-Aspartate => 4-Phospho-L-aspartate. ATP + L-Aspartate <=> ADP + 4-Phospho-L-aspartate (R00480, EC 2.7.2.4). Catalysed by aspartate kinase: lysC (U0358_07655); bifunctional aspartokinase / homoserine dehydrogenase 2: U0358_12720.
Step 2: 4-Phospho-L-aspartate => L-Aspartate 4-semialdehyde. L-Aspartate 4-semialdehyde + Orthophosphate + NADP+ <=> 4-Phospho-L-aspartate + NADPH + H+ (R02291, EC 1.2.1.11). Catalysed by aspartate-semialdehyde dehydrogenase: U0358_04775.
Step 3: L-Aspartate 4-semialdehyde <=> L-Homoserine. L-Homoserine + NAD+ <=> L-Aspartate 4-semialdehyde + NADH + H+ (R01773, EC 1.1.1.3). Catalysed by bifunctional aspartokinase / homoserine dehydrogenase 2: U0358_12720. Alternatively: L-Homoserine + NADP+ <=> L-Aspartate 4-semialdehyde + NADPH + H+ (R01775, EC 1.1.1.3). Catalysed by bifunctional aspartokinase / homoserine dehydrogenase 2: U0358_12720.
Step 4: L-Homoserine <=> O-Succinyl-L-homoserine. Succinyl-CoA + L-Homoserine <=> CoA + O-Succinyl-L-homoserine (R01777, EC 2.3.1.46). Catalysed by homoserine O-acetyltransferase/O-succinyltransferase: U0358_10315, U0358_10960.
Step 5: O-Succinyl-L-homoserine => L-Cystathionine. O-Succinyl-L-homoserine + L-Cysteine <=> L-Cystathionine + Succinate (R03260, EC 2.5.1.48). Catalysed by cystathionine gamma-synthase: U0358_03360.
Step 6: From the product of step 3: L-Homoserine => O-Phospho-L-homoserine. Reaction R01771. No gene is listed for this step.
Step 7: O-Phospho-L-homoserine => L-Cystathionine. Reaction R13363. No gene is listed for this step.
Step 8: L-Cystathionine => L-Homocysteine. Reaction R01286. No gene is listed for this step.
Step 9: L-Homocysteine => L-Methionine. Reaction R00946 or R04405. No gene is listed for this step.

[Methionine degradation (module M00035, partly present)]
Step 1: L-Methionine => S-Adenosyl-L-methionine. Orthophosphate + Diphosphate + S-Adenosyl-L-methionine <=> ATP + L-Methionine + H2O (R00177, EC 2.5.1.6). Catalysed by S-adenosylmethionine synthetase: metK (U0358_11390).
Step 2: S-Adenosyl-L-methionine => S-Adenosyl-L-homocysteine. Reaction R04858. No gene is listed for this step.
Step 3: S-Adenosyl-L-homocysteine => L-Homocysteine. S-Adenosyl-L-homocysteine + H2O <=> Adenosine + L-Homocysteine (R00192, EC 3.13.2.1). Catalysed by adenosylhomocysteinase: ahcY (U0358_02540).
Step 4: L-Serine + L-Homocysteine => L-Cystathionine. Reaction R01290 (U0358_01240), as in step 1 of module M00338.

[Further reactions]
* 5'-Methylthioadenosine => S-Methyl-5-thio-D-ribose 1-phosphate. 5'-Methylthioadenosine + Orthophosphate <=> Adenine + S-Methyl-5-thio-D-ribose 1-phosphate (R01402, EC 2.4.2.28). Catalysed by purine-nucleoside/S-methyl-5'-thioadenosine phosphorylase / adenosine deaminase: pgeF (U0358_03930).
* L-Methionine => Methanethiol. L-Methionine + H2O <=> Methanethiol + Ammonia + 2-Oxobutanoate (R00654, EC 4.4.1.11). Catalysed by methionine-gamma-lyase: U0358_06235.
* Methanethiol => L-Methionine. O-Acetyl-L-homoserine + Methanethiol <=> L-Methionine + Acetate (R00651, EC 2.5.1.49). Catalysed by O-acetylhomoserine (thiol)-lyase: U0358_10320.
* L-Homoserine => O-Acetyl-L-homoserine. Acetyl-CoA + L-Homoserine <=> CoA + O-Acetyl-L-homoserine (R01776, EC 2.3.1.31). Catalysed by homoserine O-acetyltransferase/O-succinyltransferase: U0358_10315, U0358_10960.
* O-Acetyl-L-homoserine => L-Homocysteine. O-Acetyl-L-homoserine + Hydrogen sulfide <=> L-Homocysteine + Acetate (R01287, EC 2.5.1.49). Catalysed by O-acetylhomoserine (thiol)-lyase: U0358_10320.
* O-Acetyl-L-homoserine => L-Homocysteine. O-Acetyl-L-homoserine + Thiosulfate + Thioredoxin + H+ <=> L-Homocysteine + Sulfite + Thioredoxin disulfide + Acetate (R02026). Catalysed by cystathionine gamma-synthase: U0358_03360; O-acetylhomoserine (thiol)-lyase: U0358_10320.
* O-Acetyl-L-homoserine => L-Cystathionine. O-Acetyl-L-homoserine + L-Cysteine <=> L-Cystathionine + Acetate (R03217, EC 2.5.1.48). Catalysed by cystathionine gamma-synthase: U0358_03360.
* O-Succinyl-L-homoserine => 2-Oxobutanoate. O-Succinyl-L-homoserine + H2O <=> 2-Oxobutanoate + Succinate + Ammonia (R00999, EC 2.5.1.48). Catalysed by cystathionine gamma-synthase: U0358_03360.
* 2-Oxobutanoate <=> (S)-2-Aminobutanoate. (S)-2-Aminobutanoate + 2-Oxoglutarate <=> 2-Oxobutanoate + L-Glutamate (R10991, EC 2.6.1.42). Catalysed by branched-chain amino acid aminotransferase: U0358_08180.
* (S)-2-Aminobutanoate => gamma-L-Glutamyl-L-2-aminobutyrate. ATP + L-Glutamate + (S)-2-Aminobutanoate <=> ADP + Orthophosphate + gamma-L-Glutamyl-L-2-aminobutyrate (R10993, EC 6.3.2.2). Catalysed by glutamate---cysteine ligase: gshA (U0358_08855).
* O-Succinyl-L-homoserine => L-Homocysteine. O-Succinyl-L-homoserine + Hydrogen sulfide <=> L-Homocysteine + Succinate (R01288, EC 2.5.1.48). Catalysed by cystathionine gamma-synthase: U0358_03360.
* L-Cysteine <=> Pyruvate. L-Cysteine + H2O <=> Hydrogen sulfide + Pyruvate + Ammonia (R00782, EC 4.4.1.1). Catalysed by cystathionine gamma-lyase: U0358_01245.
* 3-Sulfino-L-alanine => 3-Sulfinylpyruvate. 3-Sulfino-L-alanine + 2-Oxoglutarate <=> 3-Sulfinylpyruvate + L-Glutamate (R02619, EC 2.6.1.1). Catalysed by aspartate aminotransferase: U0358_09215.
* L-Cysteine <=> Mercaptopyruvate. L-Cysteine + 2-Oxoglutarate <=> Mercaptopyruvate + Glutamate (R00896, EC 2.6.1.1). Catalysed by aspartate aminotransferase: U0358_09215.
* L-Cysteate <=> 3-Sulfopyruvate. L-Cysteate + 2-Oxoglutarate <=> 3-Sulfopyruvate + L-Glutamate (R02433, EC 2.6.1.1). Catalysed by aspartate aminotransferase: U0358_09215.
* L-Cysteine <=> D-Cysteine (R00903, EC 5.1.1.10). Catalysed by amino-acid racemase: U0358_09165.
* L-Cystine => Thiocysteine. L-Cystine + H2O <=> Pyruvate + Ammonia + Thiocysteine (R02408, EC 4.4.1.1). Catalysed by cystathionine gamma-lyase: U0358_01245.
* L-Serine => Dehydroalanine. L-Serine <=> Dehydroalanine + H2O (R00590, EC 4.3.1.17). Catalysed by L-serine dehydratase: U0358_08740.
* O-Phospho-L-serine <=> 3-Phosphonooxypyruvate. O-Phospho-L-serine + 2-Oxoglutarate <=> 3-Phosphonooxypyruvate + L-Glutamate (R04173, EC 2.6.1.52). Catalysed by phosphoserine aminotransferase: serC (U0358_07265).
* 3-Phosphonooxypyruvate <=> 3-Phospho-D-glycerate. 3-Phospho-D-glycerate + NAD+ <=> 3-Phosphonooxypyruvate + NADH + H+ (R01513, EC 1.1.1.95). Catalysed by D-3-phosphoglycerate dehydrogenase / 2-oxoglutarate reductase: serA (U0358_10695).
* O-Phospho-L-serine => L-Cysteine. O-Phospho-L-serine + Hydrogen sulfide <=> L-Cysteine + Orthophosphate (R07274, EC 2.5.1.47). Catalysed by cysteine synthase: U0358_10990.
* L-Methionine S-oxide => L-Methionine. L-Methionine + Thioredoxin disulfide + H2O <=> L-Methionine S-oxide + Thioredoxin (R02025, EC 1.8.4.14). Catalysed by L-methionine (R)-S-oxide reductase: U0358_06830.
* (2R)-3-Sulfolactate <=> 3-Sulfopyruvate. (2R)-3-Sulfolactate + NAD+ <=> 3-Sulfopyruvate + NADH + H+ (R07136, EC 1.1.1.37). Catalysed by malate dehydrogenase: mdh (U0358_02480).

[Modules complete in this genome]
* Cysteine biosynthesis, serine => cysteine (M00021)
* Cysteine biosynthesis, homocysteine + serine => cysteine (M00338)
